One subsystem of Clostridium difficile R20291 (cgj-tang/MAMBO_MCMC_run), a genome-scale metabolic model of Clostridioides difficile R20291: 12 reactions and 11 genes.
The model file names no subsystems; reactions are grouped by the subsystem or pathway that their identifiers have in BiGG, VMH, KEGG or MetaCyc, so a group may be only a fragment of its pathway.

reaction | equation | compartment | EC | gene rule | PMID
histidinol-phosphatase | Water + L-Histidinol phosphate -> L-Histidinol + hydrogenphosphate | cytosol | 3.1.3.15 | 645463.20.peg.2271 or 645463.20.peg.729 | -
histidinol dehydrogenase | Water + L-Histidinol + 2 Nicotinamide adenine dinucleotide -> 3 proton + L-histidine + 2 Nicotinamide adenine dinucleotide - reduced | cytosol | 1.1.1.23 | 645463.20.peg.1597 | -
L-histidinol:NAD+ oxidoreductase | L-Histidinol + Nicotinamide adenine dinucleotide <-> proton + L-Histidinal + Nicotinamide adenine dinucleotide - reduced | cytosol | - | 645463.20.peg.1597 | -
L-histidinal:NAD+ oxidoreductase | Water + L-Histidinal + Nicotinamide adenine dinucleotide -> 2 proton + L-histidine + Nicotinamide adenine dinucleotide - reduced | cytosol | - | 645463.20.peg.1597 | -
Imidazole acetaldeyde dehydrogenase | Water + imidazole-4-acetaldehyde + Nicotinamide adenine dinucleotide -> 2 proton + imidazol-4-ylacetate + Nicotinamide adenine dinucleotide - reduced | cytosol | 1.2.1.3 | 645463.20.peg.2287 | -
phosphoribosylpyrophosphate synthetase | ATP + alpha-D-Ribose 5-phosphate <-> AMP + proton + 5-Phospho-alpha-D-ribose 1-diphosphate | cytosol | 2.7.6.1 | 645463.20.peg.3607 | -
ATP phosphoribosyltransferase | ATP + 5-Phospho-alpha-D-ribose 1-diphosphate -> Diphosphate + 1-(5-Phosphoribosyl)-ATP | cytosol | 2.4.2.17 | 645463.20.peg.1488 and 645463.20.peg.1489 | -
phosphoribosyl-ATP pyrophosphatase | Water + 1-(5-Phosphoribosyl)-ATP -> proton + Diphosphate + 1-(5-Phosphoribosyl)-AMP | cytosol | 3.6.1.31 | 645463.20.peg.1495 and 645463.20.peg.1495 | -
phosphoribosyl-AMP cyclohydrolase | Water + 1-(5-Phosphoribosyl)-AMP -> 1-(5-Phosphoribosyl)-5-[(5-phosphoribosylamino)methylideneamino]imidazole-4-carboxamide | cytosol | 3.5.4.19 | 645463.20.peg.1495 and 645463.20.peg.1495 | -
1-(5-phosphoribosyl)-5-[(5-phosphoribosylamino)methylideneamino)imidazole-4-carboxamide isomerase | 1-(5-Phosphoribosyl)-5-[(5-phosphoribosylamino)methylideneamino]imidazole-4-carboxamide <-> 5-[(5-phospho-1-deoxyribulos-1-ylamino)methylideneamino]-1-(5-phosphoribosyl)imidazole-4-carboxamide | cytosol | 5.3.1.16 | 645463.20.peg.1493 | -
Imidazole-glycerol-3-phosphate synthase | L-glutamine + 5-[(5-phospho-1-deoxyribulos-1-ylamino)methylideneamino]-1-(5-phosphoribosyl)imidazole-4-carboxamide -> 5-Amino-1-(5-Phospho-D-ribosyl)imidazole-4-carboxamide + D-erythro-1-(Imidazol-4-yl)glycerol 3-phosphate + L-glutamate(1-) + proton | cytosol | 2.4.2.- | 645463.20.peg.1492 | -
imidazoleglycerol-phosphate dehydratase | D-erythro-1-(Imidazol-4-yl)glycerol 3-phosphate -> Water + 3-(Imidazol-4-yl)-2-oxopropyl phosphate | cytosol | 4.2.1.19 | 645463.20.peg.1491 | -

Genes: 645463.20.peg.1488, 645463.20.peg.1489, 645463.20.peg.1597, 645463.20.peg.2271, 645463.20.peg.729, 645463.20.peg.1492, 645463.20.peg.1491, 645463.20.peg.2287, 645463.20.peg.1495, 645463.20.peg.1493, 645463.20.peg.3607

Subsystem: Histidine metabolism